One subsystem of Gut microbiome atlas model msp_0582, a genome-scale metabolic model of [Clostridium] sp. CAG:632 (metagenomic species pangenome msp_0582): 32 reactions.
The model file names no subsystems; reactions are grouped by the subsystem or pathway that their identifiers have in BiGG, VMH, KEGG or MetaCyc, so a group may be only a fragment of its pathway.

reaction | equation | compartment | EC | gene rule | PMID
S-Adenosyl-L-homocysteine homocysteinylribohydrolase | H2O + S-Adenosyl-homocysteine <=> Adenine + S-Ribosylhomocysteine | cytosol | 3.2.2.9 | - | -
Methylthioadenosine methylthioribohydrolase | H2O + 5-Methylthioadenosine <=> Adenine + 5-Methylthio-D-ribose | cytosol | 3.2.2.16, 3.2.2.9 | - | -
5'-Methylthioadenosine:orthophosphate | Phosphate + H+ + 5-Methylthioadenosine <=> Adenine + methylthioribose-1-phosphate | cytosol | 2.4.2.28 | - | -
5-Methylthio-5-deoxy-D-ribose-1-phosphate ketol-isomerase | methylthioribose-1-phosphate <=> methylthioribulose-1-phosphate | cytosol | 5.3.1.23 | - | -
S-Methyl-5-thio-D-ribulose-1-phosphate hydro-lyase | methylthioribulose-1-phosphate => H2O + 2,3-diketo5-methylthio-1-phosphopentane | cytosol | 4.2.1.109 | - | -
2,3-diketo-5-methylthiopentyl-1-phosphate enolase | 2,3-diketo5-methylthio-1-phosphopentane <=> H+ + 2-Hydroxy-3-keto-5-methylthiopentenyl-1-phosphate | cytosol | 3.1.3.77 | - | -
2-hydroxy-3-keto-5-methylthiopentenyl-1-phosphate phophatase | H2O + 2-Hydroxy-3-keto-5-methylthiopentenyl-1-phosphate => Phosphate + H+ + 1,2-dihydroxy-3-keto-5-methylthiopentene | cytosol | 3.1.3.77 | - | -
1,2-dihydroxy-5-(methylthio)pent-1-en-3-one:oxygen oxidoreductase | O2 + 1,2-dihydroxy-3-keto-5-methylthiopentene => Formate + H+ + 4-methylthio 2-oxobutyrate | cytosol | 1.13.11.54 | - | -
2-keto-4-methylthiobutyrate transamination | L-Glutamate + 4-methylthio 2-oxobutyrate <=> 2-Oxoglutarate + L-Methionine | cytosol | 2.6.1.5, 2.6.1.57 | - | -
L-Cysteine:2-oxoglutarate aminotransferase | 2-Oxoglutarate + L-Cysteine <=> L-Glutamate + Mercaptopyruvate | cytosol | 2.6.1.3, 2.6.1.1 | - | -
L-Cysteate:2-oxoglutarate aminotransferase | 2-Oxoglutarate + L-Cysteate <=> L-Glutamate + 3-Sulfopyruvate | cytosol | 2.6.1.1 | - | -
3-Sulfino-L-alanine:2-oxoglutarate aminotransferase | L-Glutamate + 3-Sulfinopyruvate => 2-Oxoglutarate + 3-Sulfinoalanine | cytosol | 2.6.1.1 | - | -
(R)-2-hydroxyacid:NAD+ oxidoreductase | NADH + H+ + 3-Sulfopyruvate => NAD + (2R)-3-Sulfolactate | cytosol | 1.1.1.272 | - | -
3-Mercaptolactate:NAD+ oxidoreductase | NADH + H+ + Mercaptopyruvate => NAD + 3-Mercaptolactate | cytosol | 1.1.1.27 | - | -
ATP:L-methione S-adenosyltransferase | H2O + ATP + L-Methionine <=> Phosphate + PPi + S-Adenosyl-L-methionine | cytosol | 2.5.1.6 | - | -
S-Adenosyl-L-methionine carboxy-lyase | S-Adenosyl-L-methionine + H+ => CO2 + S-Adenosylmethioninamine | cytosol | 4.1.1.50 | - | -
S-Adenosylmethioninamine:putrescine 3-aminopropyltransferase | Putrescine + S-Adenosylmethioninamine => H+ + 5-Methylthioadenosine + Spermidine | cytosol | 2.5.1.16 | - | -
L-Methionine methanethiol-lyase (deaminating) | H2O + L-Methionine <=> NH3 + 2-Oxobutyrate + MTTL | cytosol | 4.4.1.11 | - | -
serine O-acetyltransferase | Acetyl-CoA + L-Serine => CoA + O-Acetyl-L-serine | cytosol | 2.3.1.30 | - | -
O3-Acetyl-L-serine acetate-lyase (adding hydrogen sulfide) | H2S + O-Acetyl-L-serine => Acetate + H+ + L-Cysteine | cytosol | 2.5.1.47, 2.5.1.65, 4.2.99.8 | - | -
O3-Acetyl-L-serine acetate-lyase (adding hydrogen sulfide) | Acetate + S-sulfocysteine => H2S2O3 + O-Acetyl-L-serine | cytosol | 2.5.1.47, 2.5.1.48 | - | -
O-Acetyl-L-homoserine acetate-lyase (adding methanethiol) | H2S2O3 + O-Acetyl-L-homoserine + trdrd => Acetate + Sulfite + Homocysteine + trdox | cytosol | 2.5.1.49 | - | -
O-Acetyl-L-homoserine succinate-lyase (adding cysteine) | L-Cysteine + O-Acetyl-L-homoserine <=> Acetate + Cystathionine | cytosol | 2.5.1.49, 4.2.99.9 | - | -
5-Methyltetrahydrofolate:L-homocysteine S-methyltransferase | 5-Methyltetrahydrofolate + Homocysteine => L-Methionine + Tetrahydrofolate | cytosol | 2.1.1.13, 2.1.1.14 | - | -
5-Methyltetrahydropteroyltri-L-glutamate:L-homocysteine | 5-Methyltetrahydropteroyltri-L-glutamate + Homocysteine => L-Methionine + Tetrahydropteroyltri-L-glutamate | cytosol | 2.1.1.14 | - | -
L-Cysteine L-homocysteine-lyase (deaminating) | H2O + L-Cysteine => NH3 + Pyruvate + H2S | cytosol | 4.1.99.1, 4.4.1.1, 4.4.1.8 | - | -
L-Cystine Lysteine-lyase (deaminating) | H2O + L-Cystine <=> NH3 + Pyruvate + Thiocysteine | cytosol | 4.4.1.1, 4.4.1.8 | - | -
O-Acetyl-L-homoserine acetate-lyase (adding methanethiol) | H2S + O-Acetyl-L-homoserine => Acetate + H+ + Homocysteine | cytosol | 2.5.1.49, 4.2.99.8, 4.2.99.10 | - | -
O-Succinyl-L-homoserine succinate-lyase (adding cysteine) | H2S + O-Succinyl-L-homoserine => Succinate + H+ + Homocysteine | cytosol | 2.5.1.48, 4.2.99.9, 2.5.1.- | - | -
Acetyl-CoA:L-homoserine O-acetyltransferase | Acetyl-CoA + L-Homoserine => CoA + O-Acetyl-L-homoserine | cytosol | 2.3.1.31 | - | -
Succinyl-CoA:L-homoserine O-succinyltransferase | Succinyl-CoA + L-Homoserine => CoA + O-Succinyl-L-homoserine | cytosol | 2.3.1.46 | - | -
O-Succinyl-L-homoserine succinate-lyase (adding cysteine) | H2O + O-Succinyl-L-homoserine => NH3 + Succinate + H+ + 2-Oxobutyrate | cytosol | 2.5.1.48, 4.2.99.9 | - | -

Subsystem: Cysteine and methionine metabolism